Path2Models BMID000000141671: Terpenoid backbone biosynthesis
Organism: Streptococcus dysgalactiae subsp. equisimilis (strain GGS_124)
14 reactions and 13 genes.
The model assigns no subsystems; reactions are grouped by the KEGG pathway of their KEGG reaction, so a group may be only a fragment of its pathway. Arrows are two-way because the pipeline did not curate directions.

reaction | equation | compartment | EC | gene rule | PMID
MNXR2982_i: acetyl-CoA:acetoacetyl-CoA C-acetyltransferase (thioester-hydrolysing, carboxymethyl-forming) | H(+) + CoA + (3S)-3-hydroxy-3-methylglutaryl-CoA(5-) <-> acetoacetyl-CoA(4-) + H2O + acetyl-CoA(4-) | intracellular | 2.3.3.10, 4.1.3.5 | SDEG_0843 | -
MNXR341_i: Acetyl-CoA:acetyl-CoA C-acetyltransferase | CoA + acetoacetyl-CoA(4-) <-> 2 acetyl-CoA(4-) | intracellular | 2.3.1.16, 2.3.1.9 | SDEG_0561 or SDEG_1700 | -
MNXR1102_i: ATP:4-(Cytidine 5'-diphospho)-2-C-methyl-D-erythritol 2-phosphotransferase | H(+) + 4-CDP-2-C-methyl-D-erythritol 2-phosphate + ADP <-> 4-CDP-2-C-methyl-D-erythritol(2-) + ATP | intracellular | 2.7.1.148 | SDEG_0125 | -
MNXR14942_i: (R)-Mevalonate:NAD+ oxidoreductase (CoA-acetylating) | 2 H(+) + 2 NADH(2-) + (3S)-3-hydroxy-3-methylglutaryl-CoA(5-) <-> CoA + (R)-mevalonate + 2 NAD(+) | intracellular | 1.1.1.88 | SDEG_0842 | -
MNXR3507_i: ATP:(R)-mevalonate 5-phosphotransferase | H(+) + (R)-5-phosphonatomevalonate(3-) + ADP <-> ATP + (R)-mevalonate | intracellular | 2.7.1.36 | SDEG_0833 | -
MNXR2981_i: (R)-Mevalonate:NADP+ oxidoreductase (CoA acylating) | 2 H(+) + (3S)-3-hydroxy-3-methylglutaryl-CoA(5-) + 2 NADPH <-> CoA + (R)-mevalonate + 2 NADP(+) | intracellular | 1.1.1.34 | SDEG_0842 | -
MNXR55657_i: Isopentenyl-diphosphate delta3-delta2-isomerase | Dimethylallyl diphosphate <-> Isopentenyl diphosphate | intracellular | 5.3.3.2 | SDEG_0836 | -
MNXR55296_i: ATP:(R)-5-diphosphomevalonate carboxy-lyase (adding ATP; isopentenyl-diphosphate-forming) | H(+) + CO(2) + ADP + Isopentenyl diphosphate + phosphate <-> ATP + (R)-Mevalonate-5-diphosphate | intracellular | 4.1.1.33 | SDEG_0834 | -
MNXR55839_i: ATP:(R)-5-phosphomevalonate phosphotransferase | (R)-Mevalonate-5-diphosphate + ADP <-> H(+) + ATP + (R)-5-phosphonatomevalonate(3-) | intracellular | 2.7.4.2 | SDEG_0835 | -
MNXR55238_i: GPPSYN-RXN | Dimethylallyl diphosphate + Isopentenyl diphosphate <-> Geranyl diphosphate + diphosphate(3-) | intracellular | 2.5.1.1, 2.5.1.10, 2.5.1.29 | SDEG_1484 | -
MNXR55607_i: Geranyl-diphosphate:isopentenyl-diphosphate geranyltrans-transferase | Geranyl diphosphate + Isopentenyl diphosphate <-> diphosphate(3-) + Farnesyl diphosphate | intracellular | 2.5.1.1, 2.5.1.10, 2.5.1.29 | SDEG_1484 | -
MNXR55990_i: (2E,6E)-farnesyl-diphosphate:isopentenyl-diphosphate cistransferase (adding 8 isopentenyl units) | Farnesyl diphosphate + 8 Isopentenyl diphosphate <-> 8 diphosphate(3-) + Undecaprenyl diphosphate | intracellular | 2.5.1.31 | SDEG_0241 | -
MNXR55435_i: trans,trans-Farnesyl-diphosphate:isopentenyl-diphosphate farnesyltranstransferase | Farnesyl diphosphate + Isopentenyl diphosphate <-> diphosphate(3-) + Geranylgeranyl diphosphate | intracellular | 2.5.1.29 | SDEG_1484 | -
MNXR57009_i: (2E,6E)-farnesyl-diphosphate:isopentenyl-diphosphate farnesyltranstransferase (adding 4 isopentenyl units) | Farnesyl diphosphate + 4 Isopentenyl diphosphate <-> 4 diphosphate(3-) + all-trans-Heptaprenyl diphosphate | intracellular | 2.5.1.30 | SDEG_0124 or SDEG_0974 | -